One subsystem of AGORA2 Bacillus subtilis subsp subtilis 6051 HGW, a genome-scale metabolic model of Bacillus subtilis subsp subtilis 6051 HGW, version 2.01: 10 reactions and 11 genes.

1. Alanine glyoxylate aminotransferase (irreversible), EC 2.6.1.44
   L-alanine + glyoxylate => Glycine + Pyruvate  (cytosol)
   Genes: BSU6051_RS16840 and BSU6051_RS16840

2. Alanine dehydrogenase (EC 1.4.1.1)
   L-alanine + Water + Nicotinamide adenine dinucleotide <=> proton + Nicotinamide adenine dinucleotide - reduced + Ammonium + Pyruvate  (cytosol)
   Genes: BSU6051_RS16550

3. Alanine Racemase, EC 5.1.1.1
   L-alanine <=> D-alanine  (cytosol)
   Genes: BSU6051_RS02570 or BSU6051_RS09300

4. D-alanine--D-alanine ligase (EC 6.3.2.4)
   2 D-alanine + ATP => ADP + D-Alanyl-D-alanine + proton + hydrogenphosphate  (cytosol)

5. D-Amino acid dehydrogenase, EC 1.4.99.1
   D-alanine + Flavin adenine dinucleotide oxidized + Water => Flavin adenine dinucleotide reduced + Ammonium + Pyruvate  (cytosol)
   Genes: BSU6051_RS16895

6. L-Asparagine Amidohydrolase / Cyanoamino Acid Metabolism / Nitrogen Metabolism Ec:3.5.1.1 Ec:3.5.1.38
   L-asparagine + Water => L-aspartate + Ammonium  (cytosol)
   Genes: BSU6051_RS01580

7. Argininosuccinate Synthase, EC 6.3.4.5
   L-aspartate + ATP + L-citrulline => AMP + N(omega)-(L-Arginino)succinate + proton + Diphosphate  (cytosol)
   Genes: BSU6051_RS15190

8. Argininosuccinate Lyase, EC 4.3.2.1
   N(omega)-(L-Arginino)succinate <=> L-arginine + Fumarate  (cytosol)
   Genes: BSU6051_RS15185

9. L-aspartase, EC 4.3.1.1
   L-aspartate => Fumarate + Ammonium  (cytosol)
   Genes: BSU6051_RS12270

10. Aspartate Transaminase, EC 2.6.1.1
   2-Oxoglutarate + L-aspartate <=> L-glutamate + Oxaloacetate  (cytosol)
   Genes: BSU6051_RS11675 or BSU6051_RS02880

Genes: BSU6051_RS16840, BSU6051_RS16550, BSU6051_RS02570, BSU6051_RS09300, BSU6051_RS15185, BSU6051_RS15190, BSU6051_RS12270, BSU6051_RS11675, BSU6051_RS02880, BSU6051_RS16895, BSU6051_RS01580

Subsystem: Alanine and aspartate metabolism